Organism: Rattus norvegicus
Category: Metabolic

Reactions:
1. NADH + Dihydroxyacetone phosphate + Hydrogen Ion => NAD + Glycerol 3-phosphate; enzyme: Glycerol-3-phosphate dehydrogenase [NAD(+)], cytoplasmic (Gpd1l)
2. Docosanoyl-CoA + Glycerol 3-phosphate => Coenzyme A + LPA(22:0/0:0); enzyme: Glycerol-3-phosphate acyltransferase 2, mitochondrial (Gpat2)
3. Transport: LPA(22:0/0:0) [Mitochondrial Outer Membrane] => LPA(22:0/0:0) [Endoplasmic Reticulum Membrane]
4. Octanoyl-CoA + LPA(22:0/0:0) => Coenzyme A + PA(22:0/8:0); enzyme: 1-acylglycerol-3-phosphate O-acyltransferase 1
5. Water + PA(22:0/8:0) => DG(22:0/8:0/0:0) + Phosphate; enzyme: Lipin 2
6. DG(22:0/8:0/0:0) + Isododecanoyl-CoA => Coenzyme A + TG(22:0/8:0/i-12:0); enzyme: Diacylglycerol O-acyltransferase (Dgat1)

Linked pathways:
Glycolysis via Dihydroxyacetone phosphate

Proteins:
Glycerol-3-phosphate dehydrogenase [NAD(+)] (Gpd1l, D3ZAP9); Glycerol-3-phosphate acyltransferase 2, mitochondrial (Gpat2, D3ZI76); 1-acylglycerol-3-phosphate O-acyltransferase 1; Lipin 2; Diacylglycerol O-acyltransferase 1 (Dgat1, Q9ERM3)

Metabolites:
Coenzyme A; DG(22:0/8:0/0:0); Dihydroxyacetone phosphate; Docosanoyl-CoA; Glycerol 3-phosphate; Hydrogen Ion; Isododecanoyl-CoA; LPA(22:0/0:0); NAD; NADH; Octanoyl-CoA; PA(22:0/8:0); Phosphate; TG(22:0/8:0/i-12:0); Water

Description:
A triglyceride (TG, triacylglycerol, TAG, or triacylglyceride) is an ester derived from glycerol and three fatty acids. Triglycerides are the main constituents of body fat in humans and other animals, as well as vegetable fat. They are also present in the blood to enable the bidirectional transference of adipose fat and blood glucose from the liver, and are a major component of human skin oils (Wikipedia). De novo biosynthesis of triglycerides is also known as the phosphatidic acid pathway, and it is mainly associated with the liver and adipose tissue. All membrane-localized enzymes are coloured dark green in the image. First, dihydroxyacetone phosphate (or glycerone phosphate) from glycolysis is used by the cytosolic enzyme glycerol-3-phosphate dehydrogenase [NAD(+)] to synthesize sn-glycerol 3-phosphate. Second, the mitochondrial outer membrane enzyme glycerol-3-phosphate acyltransferase esterifies an acyl-group to the sn-1 position of sn-glycerol 3-phosphate to form 1-acyl-sn-glycerol 3-phosphate (lysophosphatidic acid or LPA). The next three steps are localized to the endoplasmic reticulum membrane. The enzyme 1-acyl-sn-glycerol-3-phosphate acyltransferase converts LPA into phosphatidic acid (1,2-diacyl-sn-glycerol 3-phosphate) by esterifying an acyl-group to the sn-2 position of the glycerol backbone. Next, magnesium-dependent phosphatidate phosphatase catalyzes the conversion of phosphatidic acid into diacylglycerol. Last, the enzyme diacylglycerol O-acyltransferase synthesizes triacylglycerol from diacylglycerol and a fatty acyl-CoA.

Pathway: De Novo Triacylglycerol Biosynthesis TG(22:0/8:0/i-12:0) (SMP0106194, PW107235)